One subsystem of iYLI647 (erik40021/Modeling_iGEM), a genome-scale metabolic model of an organism or community that the file does not name: 3 reactions.

1. Hexadecanoate hydroxylase
   H + Nicotinamide adenine dinucleotide phosphate reduced + O2 + Hexadecanoate n C160 -> H2O + NADP+ + omega-hydroxy-hexadecanoate  (cytoplasm)

2. Fatty alcohol oxidase (hexadecanoate)
   O2 + omega-hydroxy-hexadecanoate -> Hydrogen_peroxide + omega-oxo-hexadecanoate  (cytoplasm)

3. Aldehyde dehydrogenase (hydroxy-hexadecanoate)
   H2O + NAD+ + omega-oxo-hexadecanoate -> H + Nicotinamide adenine dinucleotide reduced + Hexadecanedioate  (cytoplasm)

Subsystem: Dicarboxylic acid biosynthesis (C16DCA)